blankName (QuantitativeBiology/ai-hackathon-humangem): Keratan sulfate biosynthesis
Organism: Homo sapiens
59 reactions and 22 genes.

reaction | equation | compartment | EC | gene rule | PMID
MAR07335 | CMP-N-acetylneuraminate + l2fn2m2masn -> CMP + H+ + keratan sulfate I biosynthesis, precursor 1 | Golgi apparatus | 2.4.99.6 | ST3GAL4 or ST3GAL3 | -
MAR07336 | keratan sulfate I biosynthesis, precursor 1 + UDP-N-acetylglucosamine -> H+ + keratan sulfate I biosynthesis, precursor 2 + UDP | Golgi apparatus | - | B3GNT7 or B3GNT2 or B4GAT1 or QTGAL or B3GNT4 or B3GNT8 or B3GNT3 | -
MAR07337 | keratan sulfate I biosynthesis, precursor 2 + UDP-galactose -> H+ + keratan sulfate I biosynthesis, precursor 3 + UDP | Golgi apparatus | - | B4GALT1 or B4GALT2 or B4GALT5 or B4GALT3 | -
MAR07338 | keratan sulfate I biosynthesis, precursor 3 + UDP-N-acetylglucosamine -> H+ + keratan sulfate I biosynthesis, precursor 4 + UDP | Golgi apparatus | - | B3GNT7 or B3GNT2 or B4GAT1 or QTGAL or B3GNT4 or B3GNT8 or B3GNT3 | -
MAR07339 | keratan sulfate I biosynthesis, precursor 4 + PAPS -> H+ + keratan sulfate I biosynthesis, precursor 5 + PAP | Golgi apparatus | 2.8.2.- | CHST5 or CHST4 or CHST2 or CHST6 | -
MAR07340 | keratan sulfate I biosynthesis, precursor 5 + UDP-galactose -> H+ + keratan sulfate I biosynthesis, precursor 6 + UDP | Golgi apparatus | - | B4GALT1 or B4GALT2 or B4GALT5 or B4GALT3 | -
MAR07341 | keratan sulfate I biosynthesis, precursor 6 + UDP-N-acetylglucosamine -> H+ + keratan sulfate I biosynthesis, precursor 7 + UDP | Golgi apparatus | - | B3GNT7 or B3GNT2 or B4GAT1 or QTGAL or B3GNT4 or B3GNT8 or B3GNT3 | -
MAR07342 | keratan sulfate I biosynthesis, precursor 7 + PAPS -> H+ + keratan sulfate I biosynthesis, precursor 8 + PAP | Golgi apparatus | 2.8.2.- | CHST5 or CHST4 or CHST2 or CHST6 | -
MAR07343 | keratan sulfate I biosynthesis, precursor 8 + UDP-galactose -> H+ + keratan sulfate I biosynthesis, precursor 9 + UDP | Golgi apparatus | - | B4GALT1 or B4GALT2 or B4GALT5 or B4GALT3 | -
MAR07344 | keratan sulfate I biosynthesis, precursor 9 + UDP-N-acetylglucosamine -> H+ + keratan sulfate I biosynthesis, precursor 10 + UDP | Golgi apparatus | - | B3GNT7 or B3GNT2 or B4GAT1 or QTGAL or B3GNT4 or B3GNT8 or B3GNT3 | -
MAR07345 | keratan sulfate I biosynthesis, precursor 10 + PAPS -> H+ + keratan sulfate I biosynthesis, precursor 11 + PAP | Golgi apparatus | 2.8.2.- | CHST5 or CHST4 or CHST2 or CHST6 | -
MAR07346 | keratan sulfate I biosynthesis, precursor 11 + UDP-galactose -> H+ + keratan sulfate I biosynthesis, precursor 12 + UDP | Golgi apparatus | - | B4GALT1 or B4GALT2 or B4GALT5 or B4GALT3 | -
MAR07347 | keratan sulfate I biosynthesis, precursor 12 + UDP-N-acetylglucosamine -> H+ + keratan sulfate I biosynthesis, precursor 13 + UDP | Golgi apparatus | - | B3GNT7 or B3GNT2 or B4GAT1 or QTGAL or B3GNT4 or B3GNT8 or B3GNT3 | -
MAR07348 | keratan sulfate I biosynthesis, precursor 13 + PAPS -> H+ + keratan sulfate I biosynthesis, precursor 14 + PAP | Golgi apparatus | 2.8.2.- | CHST5 or CHST4 or CHST2 or CHST6 | -
MAR07349 | keratan sulfate I biosynthesis, precursor 14 + UDP-galactose -> H+ + keratan sulfate I biosynthesis, precursor 15 + UDP | Golgi apparatus | - | B4GALT1 or B4GALT2 or B4GALT5 or B4GALT3 | -
MAR07350 | keratan sulfate I biosynthesis, precursor 15 + UDP-N-acetylglucosamine -> H+ + keratan sulfate I biosynthesis, precursor 16 + UDP | Golgi apparatus | - | B3GNT7 or B3GNT2 or B4GAT1 or QTGAL or B3GNT4 or B3GNT8 or B3GNT3 | -
MAR07351 | keratan sulfate I biosynthesis, precursor 16 + PAPS -> H+ + keratan sulfate I biosynthesis, precursor 17 + PAP | Golgi apparatus | 2.8.2.- | CHST5 or CHST4 or CHST2 or CHST6 | -
MAR07352 | keratan sulfate I biosynthesis, precursor 17 + UDP-galactose -> H+ + keratan sulfate I biosynthesis, precursor 18 + UDP | Golgi apparatus | - | B4GALT1 or B4GALT2 or B4GALT5 or B4GALT3 | -
MAR07353 | keratan sulfate I biosynthesis, precursor 18 + UDP-N-acetylglucosamine -> H+ + keratan sulfate I biosynthesis, precursor 19 + UDP | Golgi apparatus | - | B3GNT7 or B3GNT2 or B4GAT1 or QTGAL or B3GNT4 or B3GNT8 or B3GNT3 | -
MAR07354 | keratan sulfate I biosynthesis, precursor 19 + PAPS -> H+ + keratan sulfate I biosynthesis, precursor 20 + PAP | Golgi apparatus | 2.8.2.- | CHST5 or CHST4 or CHST2 or CHST6 | -
MAR07355 | keratan sulfate I biosynthesis, precursor 20 + UDP-galactose -> H+ + keratan sulfate I biosynthesis, precursor 21 + UDP | Golgi apparatus | - | B4GALT1 or B4GALT2 or B4GALT5 or B4GALT3 | -
MAR07356 | keratan sulfate I biosynthesis, precursor 21 + UDP-N-acetylglucosamine -> H+ + keratan sulfate I biosynthesis, precursor 22 + UDP | Golgi apparatus | - | B3GNT7 or B3GNT2 or B4GAT1 or QTGAL or B3GNT4 or B3GNT8 or B3GNT3 | -
MAR07357 | keratan sulfate I biosynthesis, precursor 22 + PAPS -> H+ + keratan sulfate I biosynthesis, precursor 23 + PAP | Golgi apparatus | 2.8.2.- | CHST5 or CHST4 or CHST2 or CHST6 | -
MAR07358 | keratan sulfate I biosynthesis, precursor 23 + UDP-galactose -> H+ + keratan sulfate I biosynthesis, precursor 24 + UDP | Golgi apparatus | - | B4GALT1 or B4GALT2 or B4GALT5 or B4GALT3 | -
MAR07359 | keratan sulfate I biosynthesis, precursor 24 + UDP-N-acetylglucosamine -> H+ + keratan sulfate I biosynthesis, precursor 25 + UDP | Golgi apparatus | - | B3GNT7 or B3GNT2 or B4GAT1 or QTGAL or B3GNT4 or B3GNT8 or B3GNT3 | -
MAR07360 | keratan sulfate I biosynthesis, precursor 25 + PAPS -> H+ + keratan sulfate I biosynthesis, precursor 26 + PAP | Golgi apparatus | 2.8.2.- | CHST5 or CHST4 or CHST2 or CHST6 | -
MAR07361 | keratan sulfate I biosynthesis, precursor 26 + UDP-galactose -> H+ + keratan sulfate I biosynthesis, precursor 27 + UDP | Golgi apparatus | - | B4GALT1 or B4GALT2 or B4GALT5 or B4GALT3 | -
MAR07362 | keratan sulfate I biosynthesis, precursor 27 + UDP-N-acetylglucosamine -> H+ + keratan sulfate I biosynthesis, precursor 28 + UDP | Golgi apparatus | - | B3GNT7 or B3GNT2 or B4GAT1 or QTGAL or B3GNT4 or B3GNT8 or B3GNT3 | -
MAR07363 | keratan sulfate I biosynthesis, precursor 28 + PAPS -> H+ + keratan sulfate I biosynthesis, precursor 29 + PAP | Golgi apparatus | 2.8.2.- | CHST5 or CHST4 or CHST2 or CHST6 | -
MAR07364 | keratan sulfate I biosynthesis, precursor 29 + UDP-galactose -> H+ + keratan sulfate I biosynthesis, precursor 30 + UDP | Golgi apparatus | - | B4GALT1 or B4GALT2 or B4GALT5 or B4GALT3 | -
MAR07365 | keratan sulfate I biosynthesis, precursor 30 + UDP-N-acetylglucosamine -> H+ + keratan sulfate I biosynthesis, precursor 31 + UDP | Golgi apparatus | - | B3GNT7 or B3GNT2 or B4GAT1 or QTGAL or B3GNT4 or B3GNT8 or B3GNT3 | -
MAR07366 | keratan sulfate I biosynthesis, precursor 31 + PAPS -> H+ + keratan sulfate I biosynthesis, precursor 32 + PAP | Golgi apparatus | 2.8.2.- | CHST5 or CHST4 or CHST2 or CHST6 | -
MAR07367 | keratan sulfate I biosynthesis, precursor 32 + UDP-galactose -> H+ + keratan sulfate I biosynthesis, precursor 33 + UDP | Golgi apparatus | - | B4GALT1 or B4GALT2 or B4GALT5 or B4GALT3 | -
MAR07368 | keratan sulfate I biosynthesis, precursor 33 + UDP-N-acetylglucosamine -> H+ + keratan sulfate I biosynthesis, precursor 34 + UDP | Golgi apparatus | - | B3GNT7 or B3GNT2 or B4GAT1 or QTGAL or B3GNT4 or B3GNT8 or B3GNT3 | -
MAR07369 | keratan sulfate I biosynthesis, precursor 34 + PAPS -> H+ + keratan sulfate I biosynthesis, precursor 35 + PAP | Golgi apparatus | 2.8.2.- | CHST5 or CHST4 or CHST2 or CHST6 | -
MAR07370 | keratan sulfate I biosynthesis, precursor 35 + UDP-galactose -> H+ + keratan sulfate I biosynthesis, precursor 36 + UDP | Golgi apparatus | - | B4GALT1 or B4GALT2 or B4GALT5 or B4GALT3 | -
MAR07371 | keratan sulfate I biosynthesis, precursor 36 + PAPS -> H+ + keratan sulfate I + PAP | Golgi apparatus | 2.8.2.17, 2.8.2.21 | CHST3 or CHST7 or CHST1 | -
MAR07442 | CMP-N-acetylneuraminate + core 2 -> CMP + H+ + keratan sulfate II biosynthesis, precursor 1 | Golgi apparatus | 2.4.99.4 | ST3GAL1 or ST3GAL4 or ST3GAL2 | -
MAR07443 | keratan sulfate II biosynthesis, precursor 1 + UDP-galactose -> H+ + keratan sulfate II biosynthesis, precursor 2 + UDP | Golgi apparatus | - | B4GALT1 or B4GALT2 or B4GALT5 or B4GALT3 | -
MAR07444 | keratan sulfate II biosynthesis, precursor 2 + UDP-N-acetylglucosamine -> H+ + keratan sulfate II biosynthesis, precursor 3 + UDP | Golgi apparatus | - | B3GNT7 or B3GNT2 or B4GAT1 or QTGAL or B3GNT4 or B3GNT8 or B3GNT3 | -
MAR07445 | keratan sulfate II biosynthesis, precursor 3 + UDP-galactose -> H+ + keratan sulfate II biosynthesis, precursor 4 + UDP | Golgi apparatus | - | B4GALT1 or B4GALT2 or B4GALT5 or B4GALT3 | -
MAR07446 | keratan sulfate II biosynthesis, precursor 4 + UDP-N-acetylglucosamine -> H+ + keratan sulfate II biosynthesis, precursor 5 + UDP | Golgi apparatus | - | B3GNT7 or B3GNT2 or B4GAT1 or QTGAL or B3GNT4 or B3GNT8 or B3GNT3 | -
MAR07447 | keratan sulfate II biosynthesis, precursor 5 + PAPS -> H+ + keratan sulfate II biosynthesis, precursor 6 + PAP | Golgi apparatus | 2.8.2.- | CHST5 or CHST4 or CHST2 or CHST6 | -
MAR07448 | keratan sulfate II biosynthesis, precursor 6 + UDP-galactose -> H+ + keratan sulfate II biosynthesis, precursor 7 + UDP | Golgi apparatus | - | B4GALT1 or B4GALT2 or B4GALT5 or B4GALT3 | -
MAR07449 | keratan sulfate II biosynthesis, precursor 7 + UDP-N-acetylglucosamine -> H+ + keratan sulfate II biosynthesis, precursor 8 + UDP | Golgi apparatus | - | B3GNT7 or B3GNT2 or B4GAT1 or QTGAL or B3GNT4 or B3GNT8 or B3GNT3 | -
MAR07450 | keratan sulfate II biosynthesis, precursor 8 + PAPS -> H+ + keratan sulfate II biosynthesis, precursor 9 + PAP | Golgi apparatus | 2.8.2.- | CHST5 or CHST4 or CHST2 or CHST6 | -
MAR07451 | keratan sulfate II biosynthesis, precursor 9 + UDP-galactose -> H+ + keratan sulfate II biosynthesis, precursor 10 + UDP | Golgi apparatus | - | B4GALT1 or B4GALT2 or B4GALT5 or B4GALT3 | -
MAR07452 | keratan sulfate II biosynthesis, precursor 10 + PAPS -> H+ + keratan sulfate II (core 2-linked) + PAP | Golgi apparatus | 2.8.2.17, 2.8.2.21 | CHST3 or CHST7 or CHST1 | -
MAR07471 | core 4 + 2 UDP-galactose -> 2 H+ + keratan sulfate II (core 4-linked), biosynthesis, precursor 1 + 2 UDP | Golgi apparatus | - | B4GALT1 or B4GALT2 or B4GALT5 or B4GALT3 | -
MAR07472 | CMP-N-acetylneuraminate + keratan sulfate II (core 4-linked), biosynthesis, precursor 1 -> CMP + H+ + keratan sulfate II (core 4-linked), biosynthesis, precursor 2 | Golgi apparatus | 2.4.99.4 | ST3GAL1 or ST3GAL4 or ST3GAL2 | -
MAR07473 | keratan sulfate II (core 4-linked), biosynthesis, precursor 2 + UDP-N-acetylglucosamine -> H+ + keratan sulfate II (core 4-linked), biosynthesis, precursor 3 + UDP | Golgi apparatus | - | B3GNT7 or B3GNT2 or B4GAT1 or QTGAL or B3GNT4 or B3GNT8 or B3GNT3 | -
MAR07474 | keratan sulfate II (core 4-linked), biosynthesis, precursor 3 + UDP-galactose -> H+ + keratan sulfate II (core 4-linked), biosynthesis, precursor 4 + UDP | Golgi apparatus | - | B4GALT1 or B4GALT2 or B4GALT5 or B4GALT3 | -
MAR07475 | keratan sulfate II (core 4-linked), biosynthesis, precursor 4 + UDP-N-acetylglucosamine -> H+ + keratan sulfate II (core 4-linked), biosynthesis, precursor 5 + UDP | Golgi apparatus | - | B3GNT7 or B3GNT2 or B4GAT1 or QTGAL or B3GNT4 or B3GNT8 or B3GNT3 | -
MAR07476 | keratan sulfate II (core 4-linked), biosynthesis, precursor 5 + PAPS -> H+ + keratan sulfate II (core 4-linked), biosynthesis, precursor 6 + PAP | Golgi apparatus | 2.8.2.- | CHST5 or CHST4 or CHST2 or CHST6 | -
MAR07477 | keratan sulfate II (core 4-linked), biosynthesis, precursor 6 + UDP-galactose -> H+ + keratan sulfate II (core 4-linked), biosynthesis, precursor 7 + UDP | Golgi apparatus | - | B4GALT1 or B4GALT2 or B4GALT5 or B4GALT3 | -
MAR07478 | keratan sulfate II (core 4-linked), biosynthesis, precursor 7 + UDP-N-acetylglucosamine -> H+ + keratan sulfate II (core 4-linked), biosynthesis, precursor 8 + UDP | Golgi apparatus | - | B3GNT7 or B3GNT2 or B4GAT1 or QTGAL or B3GNT4 or B3GNT8 or B3GNT3 | -
MAR07479 | keratan sulfate II (core 4-linked), biosynthesis, precursor 8 + PAPS -> H+ + keratan sulfate II (core 4-linked), biosynthesis, precursor 9 + PAP | Golgi apparatus | 2.8.2.- | CHST5 or CHST4 or CHST2 or CHST6 | -
MAR07480 | keratan sulfate II (core 4-linked), biosynthesis, precursor 9 + UDP-galactose -> H+ + keratan sulfate II (core 4-linked), biosynthesis, precursor 10 + UDP | Golgi apparatus | - | B4GALT1 or B4GALT2 or B4GALT5 or B4GALT3 | -
MAR07481 | keratan sulfate II (core 4-linked), biosynthesis, precursor 10 + PAPS -> H+ + keratan sulfate II (core 4-linked) + PAP | Golgi apparatus | 2.8.2.17, 2.8.2.21 | CHST3 or CHST7 or CHST1 | -

Genes: ST3GAL4, ST3GAL3, B3GNT7, B3GNT2, B4GAT1, QTGAL, B3GNT4, B3GNT8, B3GNT3, B4GALT1, B4GALT2, B4GALT5, B4GALT3, CHST5, CHST4, CHST2, CHST6, CHST3, CHST7, CHST1, ST3GAL1, ST3GAL2